One subsystem of Path2Models BMID000000142334, a genome-scale metabolic model of Shigella flexneri serotype X (strain 2002017): 30 reactions and 25 genes.
The model assigns no subsystems; reactions are grouped by the KEGG pathway of their KEGG reaction, so a group may be only a fragment of its pathway. Arrows are two-way because the pipeline did not curate directions.

reaction | equation | compartment | EC | gene rule | PMID
CDP-diacylglycerol:L-serine 3-phosphatidyltransferase | H(+) + CMP + 3-sn-phosphatidyl-L-serine <-> a CDP-diacylglycerol + L-serine | intracellular | 2.7.8.8 | SFxv_2904 | -
CTP:phosphatidate cytidyltransferase | H(+) + diphosphate(3-) + a CDP-diacylglycerol <-> H(+) + a 1,2-diacylglycerol-3-phosphate + CTP(3-) | intracellular | 2.7.7.41 | SFxv_0175 or SFxv_2026 | -
acyl-CoA:1-acyl-sn-glycerol-3-phosphate 2-O-acyltransferase | a 1,2-diacylglycerol-3-phosphate + CoA <-> 1-acyl-sn-glycerol 3-phosphate + acyl-CoA | intracellular | 2.3.1.51 | SFxv_3361 | -
acyl-CoA:sn-glycerol-3-phosphate 1-O-acyltransferase | CoA + 1-acyl-sn-glycerol 3-phosphate <-> acyl-CoA + sn-glycerol 3-phosphate(2-) | intracellular | 2.3.1.15 | SFxv_1246 or SFxv_4540 | -
sn-Glycero-3-phosphoethanolamine glycerophosphohydrolase | H2O + sn-glycero-3-phosphoethanolamine zwitterion <-> H(+) + ethanolamine + sn-glycerol 3-phosphate(2-) | intracellular | 3.1.4.2, 3.1.4.46 | SFxv_2562 or SFxv_3783 | -
ethanolamine ammonia-lyase (acetaldehyde-forming) | NH4(+) + acetaldehyde <-> ethanolamine | intracellular | 4.3.1.7 | SFxv_2756 | -
L-1-phosphatidylethanolamine:L-serine phosphatidyltransferase | ethanolamine + 3-sn-phosphatidyl-L-serine <-> sn-glycero-3-phosphoethanolamine zwitterion + L-serine | intracellular | 2.7.8.29 | SFxv_4707 | -
Phosphatidylethanolamine 2-acylhydrolase | H2O + sn-glycero-3-phosphoethanolamine zwitterion <-> H(+) + fatty acid anion + 1-acyl-sn-glycero-3-phosphoethanolamine | intracellular | 3.1.1.4 | SFxv_4250 | -
Phosphatidylcholine 1-acylhydrolase | H(+) + 2-acylglycerophosphocholine + fatty acid anion <-> H(+) + a 1,2-diacyl-sn-glycero-3-phosphocholine + H2O | intracellular | 3.1.1.32 | SFxv_4250 | -
Phosphatidylcholine 2-acylhydrolase | H(+) + fatty acid anion + 1-acylglycerophosphocholine <-> H(+) + a 1,2-diacyl-sn-glycero-3-phosphocholine + H2O | intracellular | 3.1.1.4 | SFxv_4250 | -
Phosphatidylserine 1-acylhydrolase | H2O + 3-sn-phosphatidyl-L-serine <-> 2-acyl-sn-glycero-3-phosphoserine + fatty acid anion | intracellular | 3.1.1.32 | SFxv_4250 | -
Phosphatidylethanolamine 1-acylhydrolase | H2O + sn-glycero-3-phosphoethanolamine zwitterion <-> H(+) + fatty acid anion + 2-acyl-sn-glycero-3-phosphoethanolamine | intracellular | 3.1.1.32 | SFxv_4250 | -
1-Acyl-sn-glycero-3-phosphoethanolamine aldehydohydrolase | H2O + 1-acyl-sn-glycero-3-phosphoethanolamine <-> H(+) + sn-glycero-3-phosphoethanolamine zwitterion + fatty acid anion | intracellular | 3.1.1.5 | SFxv_4254 | -
L-2-Lysophosphatidylethanolamine aldehydohydrolase | H2O + 2-acyl-sn-glycero-3-phosphoethanolamine <-> sn-glycero-3-phosphoethanolamine zwitterion + fatty acid anion | intracellular | 3.1.1.5 | SFxv_4254 | -
R02744 | H2O + 2-acylglycerophosphocholine <-> H(+) + L-alpha-glycerophosphocholine + fatty acid anion | intracellular | 3.1.1.5 | SFxv_4254 | -
1-Acyl-sn-glycero-3-phosphocholine acylhydrolase | H2O + 1-acylglycerophosphocholine <-> L-alpha-glycerophosphocholine + fatty acid anion | intracellular | 3.1.1.4, 3.1.1.5 | SFxv_4254 | -
sn-Glycero-3-phosphocholine glycerophosphohydrolase | H2O + L-alpha-glycerophosphocholine <-> H(+) + sn-glycerol 3-phosphate(2-) + choline | intracellular | 3.1.4.2, 3.1.4.46 | SFxv_2562 or SFxv_3783 | -
sn-Glycerol-3-phosphate:NAD+ 2-oxidoreductase | H(+) + NADH(2-) + glycerone phosphate <-> sn-glycerol 3-phosphate(2-) + NAD(+) | intracellular | 1.1.1.261, 1.1.1.8, 1.1.1.94 | SFxv_3975 | -
sn-Glycerol-3-phosphate:NADP+ 2-oxidoreductase | H(+) + NADPH + glycerone phosphate <-> NADP(+) + sn-glycerol 3-phosphate(2-) | intracellular | 1.1.1.261, 1.1.1.94 | SFxv_3975 | -
sn-Glycerol-3-phosphate:(acceptor) 2-oxidoreductase | H(+) + sn-glycerol 3-phosphate(2-) + FAD <-> H(+) + FADH2 + glycerone phosphate | intracellular | 1.1.5.3, 1.1.99.5 | SFxv_2564 or SFxv_2565 or SFxv_2566 or SFxv_3764 | -
Phosphatidylglycerophosphate phosphohydrolase | H2O + 3-(3-sn-phosphatidyl)-sn-glycerol 1-phosphate <-> sn-glycerol 3-phosphate(2-) + phosphate | intracellular | 3.1.3.27 | SFxv_0395 or SFxv_1453 | -
CDP-diacylglycerol:sn-glycerol-3-phosphate 3-phosphatidyltransferase | H(+) + CMP + 3-(3-sn-phosphatidyl)-sn-glycerol 1-phosphate <-> a CDP-diacylglycerol + sn-glycerol 3-phosphate(2-) | intracellular | 2.7.8.5 | SFxv_2184 | -
CDP-diacylglycerol phosphatidylhydrolase | H2O + a CDP-diacylglycerol <-> 2 H(+) + a 1,2-diacylglycerol-3-phosphate + CMP | intracellular | 3.6.1.26 | SFxv_4357 | -
ATP:1,2-diacylglycerol 3-phosphotransferase | H(+) + a 1,2-diacylglycerol-3-phosphate + ADP <-> ATP + 1,2-diacyl-sn-glycerol | intracellular | 2.7.1.107 | SFxv_4539 | -
1,2-diacyl-sn-glycerol 3-phosphate phosphohydrolase | 1,2-diacyl-sn-glycerol + phosphate <-> a 1,2-diacylglycerol-3-phosphate + H2O | intracellular | 3.1.3.4, 3.1.3.81 | SFxv_4539 | -
CTP:1,2-diacyl-sn-glycerol 3-phosphotransferase | H(+) + a 1,2-diacylglycerol-3-phosphate + CDP <-> 1,2-diacyl-sn-glycerol + CTP(3-) | intracellular | 2.7.1.174 | SFxv_4539 | -
CDP-diacylglycerol:phosphatidylglycerol 3-phosphatidyltransferase | H(+) + CMP + a cardiolipin <-> a CDP-diacylglycerol + sn-glycerol 3-phosphate(2-) | intracellular | 2.7.8.-, 2.7.8.5 | SFxv_0805 or SFxv_1423 | -
R07390 | alditol + a cardiolipin <-> 2 sn-glycerol 3-phosphate(2-) | intracellular | 2.7.8.- | SFxv_0805 or SFxv_1423 | -
Phsophatidyl-L-serine carboxy-lyase | H(+) + 3-sn-phosphatidyl-L-serine <-> CO(2) + sn-glycero-3-phosphoethanolamine zwitterion | intracellular | 4.1.1.65 | SFxv_4707 | -
2-Acyl-sn-glycero-3-phosphoethanolamine O-acyltransferase | 2-acyl-sn-glycero-3-phosphoethanolamine + acyl-[acyl-carrier protein] <-> sn-glycero-3-phosphoethanolamine zwitterion + holo-[acyl-carrier protein] | intracellular | 2.3.1.40 | SFxv_3121 | -

Genes: SFxv_2904, SFxv_3361, SFxv_1246, SFxv_4540, SFxv_4539, SFxv_4250, SFxv_2562, SFxv_3783, SFxv_3975, SFxv_2564, SFxv_2565, SFxv_2566, SFxv_3764, SFxv_2756, SFxv_0395, SFxv_1453, SFxv_4254, SFxv_0175, SFxv_2026, SFxv_4707, SFxv_3121, SFxv_4357, SFxv_2184, SFxv_0805, SFxv_1423

Subsystem: Glycerophospholipid metabolism